Cardiolipin Biosynthesis CL(i-14:0/i-12:0/i-21:0/a-13:0)[rac] (SMP0377805)

Organism: Homo sapiens
Category: Metabolite Pathway / Metabolic

Reactions among these elements
1. Dihydroxyacetone phosphate + NADH => Glycerol 3-phosphate + NAD; catalysed by Glycerol-3-phosphate dehydrogenase [NAD(+)], cytoplasmic (GPD1)
2. Isotetradecanoyl-CoA + Glycerol 3-phosphate => Coenzyme A + LysoPA(i-14:0/0:0); catalysed by Glycerol-3-phosphate acyltransferase (GPAM)
3. LysoPA(i-14:0/0:0) + Isododecanoyl-CoA => PA(i-14:0/i-12:0) + Coenzyme A; catalysed by 1-Acyl-sn-glycerol-3-phosphate acyltransferase epsilon (AGPAT5)
4. Cytidine triphosphate + PA(i-14:0/i-12:0) => Pyrophosphate + CDP-DG(i-14:0/i-12:0); catalysed by Phosphatidate cytidylyltransferase 2 (CDS2)
5. CDP-DG(i-14:0/i-12:0) + Glycerol 3-phosphate => PGP(i-14:0/i-12:0) + Cytidine monophosphate; catalysed by CDP-diacylglycerol--glycerol-3-phosphate 3-phosphatidyltransferase, mitochondrial (PGS1)

Proteins
Glycerol-3-phosphate dehydrogenase [NAD(+)], cytoplasmic (GPD1, P21695); 1-Acyl-sn-glycerol-3-phosphate acyltransferase epsilon (AGPAT5, Q9NUQ2); Phosphatidate cytidylyltransferase 2 (CDS2, O95674); CDP-diacylglycerol--glycerol-3-phosphate 3-phosphatidyltransferase, mitochondrial (PGS1, Q32NB8); Phosphatidylglycerophosphatase and protein-tyrosine phosphatase 1 (PTPMT1, Q8WUK0); Cardiolipin synthase (CRLS1, Q9UJA2); Glycerol-3-phosphate acyltransferase

Genes in the diagram
GPAM

Metabolites
CDP-DG(i-14:0/i-12:0); CDP-DG(i-21:0/a-13:0); Coenzyme A; Cytidine monophosphate; Cytidine triphosphate; Dihydroxyacetone phosphate; Glycerol 3-phosphate; Hydrogen Ion; Isododecanoyl-CoA; Isotetradecanoyl-CoA; LysoPA(i-14:0/0:0); NAD; NADH; PA(i-14:0/i-12:0); PG(16:0/16:0); PGP(i-14:0/i-12:0); Phosphate; Pyrophosphate; Water

Description
Cardiolipin (CL) is an important component of the inner mitochondrial membrane where it constitutes about 20% of the total lipid composition. It is essential for the optimal function of numerous enzymes that are involved in mitochondrial energy metabolism (Wikipedia). Cardiolipin biosynthesis occurs mainly in the mitochondria, but there also exists an alternative synthesis route for CDP-diacylglycerol that takes place in the endoplasmic reticulum. This second route may supplement this pathway. All membrane-localized enzymes are coloured dark green in the image. First, dihydroxyacetone phosphate (or glycerone phosphate) from glycolysis is used by the cytosolic enzyme glycerol-3-phosphate dehydrogenase [NAD(+)] to synthesize sn-glycerol 3-phosphate. Second, the mitochondrial outer membrane enzyme glycerol-3-phosphate acyltransferase esterifies an acyl-group to the sn-1 position of sn-glycerol 3-phosphate to form 1-acyl-sn-glycerol 3-phosphate (lysophosphatidic acid or LPA). Third, the enzyme 1-acyl-sn-glycerol-3-phosphate acyltransferase converts LPA into phosphatidic acid (PA or 1,2-diacyl-sn-glycerol 3-phosphate) by esterifying an acyl-group to the sn-2 position of the glycerol backbone. PA is then transferred to the inner mitochondrial membrane to continue cardiolipin synthesis. Fourth, magnesium-dependent phosphatidate cytidylyltransferase catalyzes the conversion of PA into CDP-diacylglycerol. Fifth, CDP-diacylglycerol--glycerol-3-phosphate 3-phosphatidyltransferase synthesizes phosphatidylglycerophosphate (PGP). Sixth, phosphatidylglycerophosphatase and protein-tyrosine phosphatase dephosphorylates PGP to form phosphatidylglycerol (PG). Last, cardiolipin synthase catalyzes the synthesis of cardiolipin by transferring a phosphatidyl group from a second CDP-diacylglycerol to PG. It requires a divalent metal cation cofactor.

References
PMID 16678169, PMID 21173190, PMID 22409430, PMID 18238778, PMID 16460752, PMID 24549054, PMID 7772607, PMID 14702039, PMID 17974005